Microbial metabolism in diverse environments - Equus asinus (ass) (part 1 of 2)
KEGG pathway eai01120
Organism: Equus asinus (ass) (Eukaryotes > Animals > Mammals > Perissodactyla)
Derived from the reference map by orthology, which does not show that the pathway is active here.
Class: Pathway map

Pentose phosphate pathway (Pentose phosphate cycle) (module M00004, complete in this genome):
Step 1: beta-D-Glucose 6-phosphate <=> D-Glucono-1,5-lactone 6-phosphate. beta-D-Glucose 6-phosphate + NADP+ <=> D-Glucono-1,5-lactone 6-phosphate + NADPH + H+ (R02736, EC 1.1.1.363, 1.1.1.49). Catalysed by glucose-6-phosphate 1-dehydrogenase: G6PD (106826649). Alternatively: beta-D-Glucose 6-phosphate + NAD+ <=> D-Glucono-1,5-lactone 6-phosphate + NADH + H+ (R10907, EC 1.1.1.363). Catalysed by glucose-6-phosphate 1-dehydrogenase: G6PD.
Step 2: D-Glucono-1,5-lactone 6-phosphate <=> 6-Phospho-D-gluconate. D-Glucono-1,5-lactone 6-phosphate + H2O <=> 6-Phospho-D-gluconate (R02035, EC 3.1.1.31). Catalysed by 6-phosphogluconolactonase: PGLS (106846886).
Step 3: 6-Phospho-D-gluconate <=> D-Ribulose 5-phosphate. 6-Phospho-D-gluconate + NADP+ <=> D-Ribulose 5-phosphate + CO2 + NADPH + H+ (R01528, EC 1.1.1.44). Catalysed by 6-phosphogluconate dehydrogenase: PGD (106836687). Alternatively: 6-Phospho-D-gluconate + NAD+ <=> D-Ribulose 5-phosphate + CO2 + NADH + H+ (R10221, EC 1.1.1.343). Catalysed by 6-phosphogluconate dehydrogenase: PGD.
Step 4: D-Ribulose 5-phosphate <=> D-Xylulose 5-phosphate (R01529, EC 5.1.3.1). Catalysed by ribulose-phosphate 3-epimerase: RPE (106848056).
Step 5: From the product of step 3: D-Ribulose 5-phosphate <=> D-Ribose 5-phosphate. D-Ribose 5-phosphate <=> D-Ribulose 5-phosphate (R01056, EC 5.3.1.6). Catalysed by ribose 5-phosphate isomerase A: RPIA (106838570).
Step 6: D-Ribose 5-phosphate + D-Xylulose 5-phosphate <=> Sedoheptulose 7-phosphate + D-Glyceraldehyde 3-phosphate. Sedoheptulose 7-phosphate + D-Glyceraldehyde 3-phosphate <=> D-Ribose 5-phosphate + D-Xylulose 5-phosphate (R01641, EC 2.2.1.1). Catalysed by transketolase: TKT (106822998), TKTL1 (106825629), TKTL2 (106837744).
Step 7: Sedoheptulose 7-phosphate + D-Glyceraldehyde 3-phosphate <=> D-Erythrose 4-phosphate + D-Fructose 6-phosphate (R08575, EC 2.2.1.2). Catalysed by transaldolase: TALDO1 (106824968).
Step 8: D-Erythrose 4-phosphate + D-Xylulose 5-phosphate <=> D-Fructose 6-phosphate + D-Glyceraldehyde 3-phosphate. D-Fructose 6-phosphate + D-Glyceraldehyde 3-phosphate <=> D-Erythrose 4-phosphate + D-Xylulose 5-phosphate (R01067, EC 2.2.1.1). Catalysed by transketolase: TKT, TKTL1, TKTL2.
Step 9: D-Fructose 6-phosphate <=> alpha-D-Glucose 6-phosphate. alpha-D-Glucose 6-phosphate <=> D-Fructose 6-phosphate (R13199, EC 5.3.1.9). Catalysed by glucose-6-phosphate isomerase: GPI (106829195).
Step 10: alpha-D-Glucose 6-phosphate <=> beta-D-Glucose 6-phosphate (R02739, EC 5.3.1.9). Catalysed by glucose-6-phosphate isomerase: GPI.

Reductive pentose phosphate cycle (Calvin cycle) (module M00165, partly present):
Step 1: CO2 + D-Ribulose 1,5-bisphosphate <=> 3-Phospho-D-glycerate. Reaction R00024. No gene is listed for this step.
Step 2: 3-Phospho-D-glycerate <=> 3-Phospho-D-glyceroyl phosphate. ATP + 3-Phospho-D-glycerate <=> ADP + 3-Phospho-D-glyceroyl phosphate (R01512, EC 2.7.2.3). Catalysed by phosphoglycerate kinase: PGK2 (106827056), PGK1 (106846926).
Step 3: 3-Phospho-D-glyceroyl phosphate <=> D-Glyceraldehyde 3-phosphate. D-Glyceraldehyde 3-phosphate + Orthophosphate + NAD+ <=> 3-Phospho-D-glyceroyl phosphate + NADH + H+ (R01061, EC 1.2.1.12). Catalysed by glyceraldehyde 3-phosphate dehydrogenase (phosphorylating): 106827217, 106843424, GAPDH (106847293).
Step 4: D-Glyceraldehyde 3-phosphate <=> Glycerone phosphate (R01015, EC 5.3.1.1). Catalysed by triosephosphate isomerase (TIM): TPI1 (106847322).
Step 5: D-Glyceraldehyde 3-phosphate + Glycerone phosphate <=> D-Fructose 1,6-bisphosphate. D-Fructose 1,6-bisphosphate <=> Glycerone phosphate + D-Glyceraldehyde 3-phosphate (R01068, EC 4.1.2.13). Catalysed by fructose-bisphosphate aldolase, class I: ALDOB (106831791), ALDOC (106844580), ALDOA (106845627).
Step 6: D-Fructose 1,6-bisphosphate <=> D-Fructose 6-phosphate. D-Fructose 1,6-bisphosphate + H2O <=> D-Fructose 6-phosphate + Orthophosphate (R00762, EC 3.1.3.11). Catalysed by fructose-1,6-bisphosphatase I: FBP1 (106841112), FBP2 (106841113).
Step 7: D-Fructose 6-phosphate + D-Glyceraldehyde 3-phosphate <=> D-Erythrose 4-phosphate + D-Xylulose 5-phosphate. Reaction R01067 (TKT, TKTL1, TKTL2), as in step 8 of module M00004.
Step 8: D-Erythrose 4-phosphate + Glycerone phosphate <=> Sedoheptulose 1,7-bisphosphate. Sedoheptulose 1,7-bisphosphate <=> Glycerone phosphate + D-Erythrose 4-phosphate (R01829, EC 4.1.2.13). Catalysed by fructose-bisphosphate aldolase, class I: ALDOB, ALDOC, ALDOA.
Step 9: From the product of step 7: D-Erythrose 4-phosphate + D-Fructose 6-phosphate <=> Sedoheptulose 7-phosphate + D-Glyceraldehyde 3-phosphate. Reaction R08575 (TALDO1), as in step 7 of module M00004.
Step 10: From the product of step 8: Sedoheptulose 1,7-bisphosphate <=> Sedoheptulose 7-phosphate. Reaction R01845. No gene is listed for this step.
Step 11: Sedoheptulose 7-phosphate + D-Glyceraldehyde 3-phosphate <=> D-Ribose 5-phosphate + D-Xylulose 5-phosphate. Reaction R01641 (TKT, TKTL1, TKTL2), as in step 6 of module M00004.
Step 12: D-Ribose 5-phosphate <=> D-Ribulose 5-phosphate. Reaction R01056 (RPIA), as in step 5 of module M00004.
Step 13: From the product of step 11: D-Xylulose 5-phosphate <=> D-Ribulose 5-phosphate. Reaction R01529 (RPE), as in step 4 of module M00004.
Step 14: D-Ribulose 5-phosphate <=> D-Ribulose 1,5-bisphosphate. Reaction R01523. No gene is listed for this step.

Further reactions:
* Acetyl-CoA <=> Malonyl-CoA. ATP + Acetyl-CoA + HCO3- <=> ADP + Orthophosphate + Malonyl-CoA (R00742, EC 6.4.1.2). Catalysed by acetyl-CoA carboxylase / biotin carboxylase 2: ACACB (106848074); acetyl-CoA carboxylase / biotin carboxylase 1: ACACA (106844682).
* 3-Hydroxypropionyl-CoA <=> Propenoyl-CoA. 3-Hydroxypropionyl-CoA <=> Propenoyl-CoA + H2O (R03045, EC 4.2.1.17). Catalysed by enoyl-CoA hydratase: ECHS1 (106841083); enoyl-CoA hydratase / 3-hydroxyacyl-CoA dehydrogenase / 3,2-trans-enoyl-CoA isomerase: EHHADH (106834502); enoyl-CoA hydratase / long-chain 3-hydroxyacyl-CoA dehydrogenase: HADHA (106840921).
* Propanoyl-CoA <=> (S)-Methylmalonyl-CoA. ATP + Propanoyl-CoA + HCO3- <=> ADP + Orthophosphate + (S)-Methylmalonyl-CoA (R01859, EC 6.4.1.3). Catalysed by propionyl-CoA carboxylase alpha subunit: PCCA (106829921); propionyl-CoA carboxylase beta subunit: PCCB (106823176).
* (S)-Methylmalonyl-CoA <=> (R)-Methylmalonyl-CoA. (R)-Methylmalonyl-CoA <=> (S)-Methylmalonyl-CoA (R02765, EC 5.1.99.1). Catalysed by methylmalonyl-CoA/ethylmalonyl-CoA epimerase: MCEE (106834047).
* (R)-Methylmalonyl-CoA <=> Succinyl-CoA (R00833, EC 5.4.99.2). Catalysed by methylmalonyl-CoA mutase: MMUT (106827037).
* Succinate <=> Fumarate. Quinone + Succinate <=> Hydroquinone + Fumarate (R02164, EC 1.3.5.1). Catalysed by succinate dehydrogenase (ubiquinone) flavoprotein subunit: SDHA (106835869); succinate dehydrogenase (ubiquinone) iron-sulfur subunit: SDHB (106827983); succinate dehydrogenase (ubiquinone) cytochrome b560 subunit: SDHC (106827584); succinate dehydrogenase (ubiquinone) membrane anchor subunit: SDHD (106840217).
* Fumarate <=> (S)-Malate. (S)-Malate <=> Fumarate + H2O (R01082, EC 4.2.1.2). Catalysed by fumarate hydratase, class II: FH (106842424).
* Crotonoyl-CoA <=> (S)-3-Hydroxybutanoyl-CoA. (S)-3-Hydroxybutanoyl-CoA <=> Crotonoyl-CoA + H2O (R03026, EC 4.2.1.17). Catalysed by enoyl-CoA hydratase: ECHS1; enoyl-CoA hydratase / 3-hydroxyacyl-CoA dehydrogenase / 3,2-trans-enoyl-CoA isomerase: EHHADH; enoyl-CoA hydratase / long-chain 3-hydroxyacyl-CoA dehydrogenase: HADHA.
* (S)-3-Hydroxybutanoyl-CoA <=> Acetoacetyl-CoA. (S)-3-Hydroxybutanoyl-CoA + NAD+ <=> Acetoacetyl-CoA + NADH + H+ (R01975, EC 1.1.1.35). Catalysed by 3-hydroxyacyl-CoA dehydrogenase: HADH (106829815); enoyl-CoA hydratase / 3-hydroxyacyl-CoA dehydrogenase / 3,2-trans-enoyl-CoA isomerase: EHHADH.
* Acetoacetyl-CoA <=> Acetyl-CoA. 2 Acetyl-CoA <=> CoA + Acetoacetyl-CoA (R00238, EC 2.3.1.9). Catalysed by acetyl-CoA C-acetyltransferase: ACAT2 (106842039), ACAT1 (106843655).
* Pyruvate <=> Oxaloacetate. ATP + Pyruvate + HCO3- <=> ADP + Orthophosphate + Oxaloacetate (R00344, EC 6.4.1.1). Catalysed by pyruvate carboxylase: PC (106833511).
* Oxaloacetate <=> (S)-Malate. (S)-Malate + NAD+ <=> Oxaloacetate + NADH + H+ (R00342, EC 1.1.1.37). Catalysed by malate dehydrogenase: MDH1 (106828371); malate dehydrogenase: MDH2 (106839275).
* 2-Oxoglutarate <=> Isocitrate. Isocitrate + NADP+ <=> 2-Oxoglutarate + CO2 + NADPH + H+ (R00267, EC 1.1.1.42). Catalysed by isocitrate dehydrogenase: IDH1 (106828170), IDH2 (106832034).
* Isocitrate <=> cis-Aconitate. Isocitrate <=> cis-Aconitate + H2O (R01900, EC 4.2.1.3). Catalysed by aconitate hydratase: ACO1 (106841475), ACO2 (106845929).
* cis-Aconitate <=> Citrate. Citrate <=> cis-Aconitate + H2O (R01325, EC 4.2.1.3). Catalysed by aconitate hydratase: ACO1, ACO2.
* Citrate <=> Acetyl-CoA. ATP + Citrate + CoA <=> ADP + Orthophosphate + Acetyl-CoA + Oxaloacetate (R00352, EC 2.3.3.8). Catalysed by ATP citrate (pro-S)-lyase: ACLY (106826361).
* (2S)-Ethylmalonyl-CoA <=> (2R)-Ethylmalonyl-CoA (R09979, EC 5.1.99.1). Catalysed by methylmalonyl-CoA/ethylmalonyl-CoA epimerase: MCEE.
* Oxaloacetate + Acetyl-CoA <=> Citrate. Citrate + CoA <=> Acetyl-CoA + H2O + Oxaloacetate (R00351, EC 2.3.3.1). Catalysed by citrate synthase: CS (106832956).
* Isocitrate <=> Oxalosuccinate. Isocitrate + NADP+ <=> Oxalosuccinate + NADPH + H+ (R01899, EC 1.1.1.42). Catalysed by isocitrate dehydrogenase: IDH1, IDH2.
* Oxalosuccinate <=> 2-Oxoglutarate. Oxalosuccinate <=> 2-Oxoglutarate + CO2 (R00268, EC 1.1.1.42). Catalysed by isocitrate dehydrogenase: IDH1, IDH2.
* 2-Oxoglutarate <=> L-Glutamate. L-Glutamate + NADP+ + H2O <=> 2-Oxoglutarate + Ammonia + NADPH + H+ (R00248, EC 1.4.1.3). Catalysed by glutamate dehydrogenase (NAD(P)+): GLUD1 (106831371), 106833235.
* Glutaryl-CoA <=> Crotonoyl-CoA. Glutaryl-CoA + Electron-transferring flavoprotein <=> Crotonoyl-CoA + Reduced electron-transferring flavoprotein + CO2 (R02488, EC 1.3.8.6). Catalysed by glutaryl-CoA dehydrogenase: GCDH (106844339).
* L-2-Aminoadipate <=> 2-Oxoadipate. L-2-Aminoadipate + 2-Oxoglutarate <=> 2-Oxoadipate + L-Glutamate (R01939, EC 2.6.1.39). Catalysed by kynurenine/2-aminoadipate aminotransferase: AADAT (106843200).
* Glycine <=> L-Serine. 5,10-Methylenetetrahydrofolate + Glycine + H2O <=> Tetrahydrofolate + L-Serine (R00945, EC 2.1.2.1). Catalysed by glycine hydroxymethyltransferase: SHMT2 (106832993), SHMT1 (106837925).
* L-Serine <=> Hydroxypyruvate. L-Serine + Glyoxylate <=> Hydroxypyruvate + Glycine (R00588, EC 2.6.1.45). Catalysed by alanine-glyoxylate transaminase / serine-glyoxylate transaminase / serine-pyruvate transaminase: AGXT (106832216).
* Hydroxypyruvate <=> D-Glycerate. D-Glycerate + NAD+ <=> Hydroxypyruvate + NADH + H+ (R01388, EC 1.1.1.81). Catalysed by glyoxylate/hydroxypyruvate reductase: GRHPR (106843901).
* D-Glycerate <=> 2-Phospho-D-glycerate. D-Glycerate + ATP <=> 2-Phospho-D-glycerate + ADP (R08572, EC 2.7.1.165). Catalysed by glycerate 2-kinase: GLYCTK (106821752).
* 2-Phospho-D-glycerate <=> Phosphoenolpyruvate. 2-Phospho-D-glycerate <=> Phosphoenolpyruvate + H2O (R00658, EC 4.2.1.11). Catalysed by enolase 1/2/3: ENO3 (106825685), ENO2 (106847317), ENO1 (106847599).
* 5-Carboxy-2-pentenoyl-CoA <=> (3S)-3-Hydroxyadipyl-CoA. 5-Carboxy-2-pentenoyl-CoA + H2O <=> (3S)-3-Hydroxyadipyl-CoA (R06942, EC 4.2.1.17). Catalysed by enoyl-CoA hydratase: ECHS1; enoyl-CoA hydratase / 3-hydroxyacyl-CoA dehydrogenase / 3,2-trans-enoyl-CoA isomerase: EHHADH; enoyl-CoA hydratase / long-chain 3-hydroxyacyl-CoA dehydrogenase: HADHA.
* (3S)-3-Hydroxyadipyl-CoA <=> 3-Oxoadipyl-CoA. (3S)-3-Hydroxyadipyl-CoA + NAD+ <=> 3-Oxoadipyl-CoA + NADH + H+ (R06941, EC 1.1.1.35). Catalysed by 3-hydroxyacyl-CoA dehydrogenase: HADH; enoyl-CoA hydratase / 3-hydroxyacyl-CoA dehydrogenase / 3,2-trans-enoyl-CoA isomerase: EHHADH.
* Oxaloacetate <=> L-Aspartate. L-Aspartate + 2-Oxoglutarate <=> Oxaloacetate + L-Glutamate (R00355, EC 2.6.1.1). Catalysed by aspartate aminotransferase, cytoplasmic: GOT1L1 (106837693), GOT1 (106846693); aspartate aminotransferase, mitochondrial: GOT2 (106822221).
* Pyruvate <=> L-Alanine. L-Alanine + 2-Oxoglutarate <=> Pyruvate + L-Glutamate (R00258, EC 2.6.1.2). Catalysed by alanine transaminase: GPT (106841923), GPT2 (106848237).
* Acetate <=> Acetyl-CoA. ATP + Acetate + CoA <=> AMP + Diphosphate + Acetyl-CoA (R00235, EC 6.2.1.1). Catalysed by acetyl-CoA synthetase: ACSS2 (106837266), ACSS1 (106841782).
* Formate + Tetrahydrofolate <=> 10-Formyltetrahydrofolate. Tetrahydrofolate + Formate + ATP <=> ADP + Orthophosphate + 10-Formyltetrahydrofolate (R00943, EC 6.3.4.3). Catalysed by methylenetetrahydrofolate dehydrogenase (NADP+) / methenyltetrahydrofolate cyclohydrolase / formyltetrahydrofolate synthetase: MTHFD1 (106840123).
* 10-Formyltetrahydrofolate <=> 5,10-Methenyltetrahydrofolate. 5,10-Methenyltetrahydrofolate + H2O <=> 10-Formyltetrahydrofolate + H+ (R01655, EC 3.5.4.9). Catalysed by methylenetetrahydrofolate dehydrogenase (NADP+) / methenyltetrahydrofolate cyclohydrolase / formyltetrahydrofolate synthetase: MTHFD1.
* 5,10-Methenyltetrahydrofolate <=> 5,10-Methylenetetrahydrofolate. 5,10-Methylenetetrahydrofolate + NADP+ <=> 5,10-Methenyltetrahydrofolate + NADPH (R01220, EC 1.5.1.5). Catalysed by methylenetetrahydrofolate dehydrogenase (NADP+) / methenyltetrahydrofolate cyclohydrolase / formyltetrahydrofolate synthetase: MTHFD1.
* (2R)-3-Sulfolactate <=> 3-Sulfopyruvate. (2R)-3-Sulfolactate + NAD+ <=> 3-Sulfopyruvate + NADH + H+ (R07136, EC 1.1.1.37). Catalysed by malate dehydrogenase: MDH1; malate dehydrogenase: MDH2.
* 3-Oxopropanoate <=> Acetyl-CoA. 3-Oxopropanoate + CoA + NAD+ <=> Acetyl-CoA + CO2 + NADH + H+ (R00705, EC 1.2.1.18, 1.2.1.27). Catalysed by malonate-semialdehyde dehydrogenase (acetylating) / methylmalonate-semialdehyde dehydrogenase: ALDH6A1 (106827701).
* 3-Oxopropanoate <=> Acetyl-CoA. 3-Oxopropanoate + CoA + NADP+ <=> Acetyl-CoA + CO2 + NADPH + H+ (R00706, EC 1.2.1.18). Catalysed by malonate-semialdehyde dehydrogenase (acetylating) / methylmalonate-semialdehyde dehydrogenase: ALDH6A1.
* Glycerone <=> Glycerone phosphate. ATP + Glycerone <=> ADP + Glycerone phosphate (R01011, EC 2.7.1.29). Catalysed by triose/dihydroxyacetone kinase / FAD-AMP lyase (cyclizing): TKFC (106847572).
* D-Fructose 6-phosphate <=> D-Fructose 1,6-bisphosphate. ATP + D-Fructose 6-phosphate <=> ADP + D-Fructose 1,6-bisphosphate (R00756, EC 2.7.1.11). Catalysed by 6-phosphofructokinase 1: PFKL (106824451), PFKM (106836834), PFKP (106840623).
* (S)-Malate <=> Pyruvate + CO2. (S)-Malate + NADP+ <=> Pyruvate + CO2 + NADPH + H+ (R00216, EC 1.1.1.40). Catalysed by malate dehydrogenase (oxaloacetate-decarboxylating)(NADP+): ME1 (106838842), ME3 (106848242).
* Sulfate <=> Adenylyl sulfate. ATP + Sulfate <=> Diphosphate + Adenylyl sulfate (R00529, EC 2.7.7.4). Catalysed by 3'-phosphoadenosine 5'-phosphosulfate synthase: PAPSS1 (106829819), PAPSS2 (106845894).
* Adenylyl sulfate <=> 3'-Phosphoadenylyl sulfate. ATP + Adenylyl sulfate <=> ADP + 3'-Phosphoadenylyl sulfate (R00509, EC 2.7.1.25). Catalysed by 3'-phosphoadenosine 5'-phosphosulfate synthase: PAPSS1, PAPSS2.
* Acetaldehyde <=> Acetate. Acetaldehyde + NAD+ + H2O <=> Acetate + NADH + H+ (R00710, EC 1.2.1.3). Catalysed by aldehyde dehydrogenase (NAD+): ALDH16A1 (106838292), ALDH3A2 (106838849), ALDH2 (106842261), ALDH1B1 (106843896); aldehyde dehydrogenase family 9 member A1: ALDH9A1 (106831128); aldehyde dehydrogenase family 7 member A1: ALDH7A1 (106842819).
* Acetaldehyde <=> Acetate. Acetaldehyde + NADP+ + H2O <=> Acetate + NADPH + H+ (R00711, EC 1.2.1.5). Catalysed by aldehyde dehydrogenase (NAD(P)+): ALDH3B2 (106833481), ALDH3A1 (106838852), ALDH3B1 (106844279).
* Ethylene oxide <=> Ethylene glycol. Ethylene oxide + H2O <=> Ethylene glycol (R05842, EC 3.3.2.10). Catalysed by soluble epoxide hydrolase / lipid-phosphate phosphatase: EPHX2 (106832514).
* Glycolate <=> Glyoxylate. Glycolate + NADP+ <=> Glyoxylate + NADPH + H+ (R00465, EC 1.1.1.79). Catalysed by glyoxylate/hydroxypyruvate reductase: GRHPR.
* Glycolate <=> Glyoxylate. Glycolate + Oxygen <=> Glyoxylate + Hydrogen peroxide (R00475, EC 1.1.3.15). Catalysed by (S)-2-hydroxy-acid oxidase: HAO1 (106823208), HAO2 (106832921).
* Succinate <=> Succinyl-CoA. ITP + Succinate + CoA <=> IDP + Orthophosphate + Succinyl-CoA (R00727, EC 6.2.1.4). Catalysed by succinyl-CoA synthetase alpha subunit: SUCLG1 (106838615); succinyl-CoA synthetase beta subunit: SUCLG2 (106826210), SUCLA2 (106829677).
* Fumarate + Acetoacetate <=> 4-Fumarylacetoacetate. Acetoacetate + Fumarate <=> 4-Fumarylacetoacetate + H2O (R01364, EC 3.7.1.2). Catalysed by fumarylacetoacetase: FAH (106838350).
* Pyruvate <=> Phosphoenolpyruvate. ATP + Pyruvate <=> ADP + Phosphoenolpyruvate (R00200, EC 2.7.1.40). Catalysed by pyruvate kinase: PKM (106836637).
* Pyruvate <=> Acetyl-CoA. Pyruvate + CoA + NAD+ <=> Acetyl-CoA + CO2 + NADH + H+ (R00209, EC 1.2.1.104). Catalysed by pyruvate dehydrogenase E1 component subunit alpha: PDHA2 (106826760), PDHA1 (106835514); pyruvate dehydrogenase E1 component subunit beta: PDHB (106848658); dihydrolipoyl dehydrogenase: DLD (106825194); pyruvate dehydrogenase E2 component (dihydrolipoyllysine-residue acetyltransferase): DLAT (106840214).
* Succinate semialdehyde <=> Succinate. Succinate semialdehyde + NAD+ + H2O <=> Succinate + NADH + H+ (R00713, EC 1.2.1.24). Catalysed by succinate-semialdehyde dehydrogenase: ALDH5A1 (106822356).
* Oxaloacetate <=> Phosphoenolpyruvate. GTP + Oxaloacetate <=> GDP + Phosphoenolpyruvate + CO2 (R00431, EC 4.1.1.32). Catalysed by phosphoenolpyruvate carboxykinase (GTP): PCK1 (106825233), PCK2 (106848606).
* Oxaloacetate <=> Phosphoenolpyruvate. ITP + Oxaloacetate <=> IDP + Phosphoenolpyruvate + CO2 (R00726, EC 4.1.1.32). Catalysed by phosphoenolpyruvate carboxykinase (GTP): PCK1, PCK2.
* L-Glutamate <=> 2-Oxoglutarate. L-Glutamate + NAD+ + H2O <=> 2-Oxoglutarate + Ammonia + NADH + H+ (R00243, EC 1.4.1.3). Catalysed by glutamate dehydrogenase (NAD(P)+): GLUD1, 106833235.
